Glutathione metabolism in Lactiplantibacillus plantarum
Subsystem of Lactobacillus plantarum strain FlyG11.1.2 (Tjmoutinho/Lactobacillus), a genome-scale metabolic model of Lactiplantibacillus plantarum. It holds 5 reactions and 5 genes.
The model file names no subsystems; reactions are grouped by the subsystem or pathway that their identifiers have in BiGG, VMH, KEGG or MetaCyc, so a group may be only a fragment of its pathway.

1. L-cysteinylglycine dipeptidase, EC 3.4.11.1, 3.4.11.2, 3.4.11.23
   H2O + Cys-Gly <=> Glycine + L-Cysteine  (cytosol)
   Genes: 1590_._614_._peg_._1514 or 1590_._614_._peg_._325

2. gamma-L-Glutamyl-L-cysteine:glycine ligase (ADP-forming), EC 6.3.2.3
   ATP + Glycine + gamma-Glutamylcysteine => ADP + Phosphate + GSH + H+  (cytosol)
   Genes: 1590_._614_._peg_._2439

3. Glutathione:hydrogen-peroxide oxidoreductase, EC 1.11.1.9
   H2O2 + 2 GSH => 2 H2O + Oxidized glutathione  (cytosol)
   Genes: 1590_._614_._peg_._1542 or 1590_._614_._peg_._1542

4. Thiosulfate:thiol sulfurtransferase, EC 2.8.1.3
   2 GSH + H2S2O3 <=> H+ + Sulfite + Oxidized glutathione + H2S  (cytosol)
   Genes: 1590_._614_._peg_._1678

5. L-Glutamate:L-cysteine gamma-ligase (ADP-forming), EC 6.3.2.2
   ATP + L-Glutamate + L-Cysteine => ADP + Phosphate + H+ + gamma-Glutamylcysteine  (cytosol)
   Genes: 1590_._614_._peg_._2439

Genes: 1590_._614_._peg_._2439, 1590_._614_._peg_._1514, 1590_._614_._peg_._325, 1590_._614_._peg_._1542, 1590_._614_._peg_._1678